Genome-scale model of Yarrowia lipolytica W29 (yhong075-sketch/iyali26_gem): Dicarboxylic acid biosynthesis (C12DCA)
Organism: Yarrowia lipolytica
3 reactions and 8 genes.

1. Aldehyde dehydrogenase (hydroxy-dodecanoate) (R2257)
   H2O + NAD + omega-oxo-dodecanoate => H+_p+1 + NADH + Dodecanedioate  (cytoplasm)
   Genes: YALI1_B02194g [YALI1B02194g] and YALI1_E18480g [YALI1E18480g] and COBRAProtein947 [YALI1A18062g] and YALI1_F31215g [YALI1F31215g]

2. Dodecanoate hydroxylase (R2258), EC 1.6.2.4
   H+_p+1 + NADPH + oxygen + laurate => H2O + NADP(+)_C21H28N7O17P3 + omega-hydroxy-dodecanoate  (cytoplasm)
   Genes: COBRAProtein940 [YALI1E30815g] and YALI1_F02132g [YALI1F02132g] and YALI1_D05474g [YALI1D05474g]

3. Fatty alcohol oxidase (dodecanoate) (R2259), EC 1.1.3.13
   oxygen + omega-hydroxy-dodecanoate => hydrogen peroxide + omega-oxo-dodecanoate  (cytoplasm)
   Genes: YALI1_B18572g [YALI1B18572g]